A KEGG organism pathway
Organism: Pseudomonas protegens Pf-5 (Prokaryotes > Bacteria > other Gammaproteobacteria > Pseudomonas) (part 8 of 11)
Projected from a reference pathway through KEGG orthologs, so not all of it need apply to this organism.

Further reactions:
Quercetin <=> Isoquercitrin. Isoquercitrin + H2O <=> Quercetin + beta-D-Glucose (R13065, EC 3.2.1.21). Catalysed by beta-glucosidase: bglX.
4-Coumaryl alcohol <=> p-Hydroxyphenyl lignin (R04007, EC 1.11.1.21). Catalysed by catalase-peroxidase: katG.
Coniferyl alcohol <=> Guaiacyl lignin (R02596, EC 1.11.1.21). Catalysed by catalase-peroxidase: katG.
Sinapyl alcohol <=> Syringyl lignin (R03919, EC 1.11.1.21). Catalysed by catalase-peroxidase: katG.
Itaconate <=> Itaconyl-CoA. ATP + Itaconate + CoA <=> ADP + Orthophosphate + Itaconyl-CoA (R02404, EC 6.2.1.5). Catalysed by succinyl-CoA synthetase alpha subunit: sucD; succinyl-CoA synthetase beta subunit: sucC.
Itaconate <=> Itaconyl-CoA. Succinyl-CoA + Itaconate <=> Succinate + Itaconyl-CoA (R02407, EC 2.8.3.-). Catalysed by itaconate CoA-transferase: PFL_2650.
Glycerone phosphate <=> Methylglyoxal. Glycerone phosphate <=> Methylglyoxal + Orthophosphate (R01016, EC 4.2.3.3). Catalysed by methylglyoxal synthase: mgsA (PFL_4624).
2-Deoxy-5-keto-D-gluconic acid 6-phosphate <=> 2-Deoxy-5-keto-D-gluconic acid. 2-Deoxy-5-keto-D-gluconic acid + ATP <=> 2-Deoxy-5-keto-D-gluconic acid 6-phosphate + ADP (R05661, EC 2.7.1.92). Catalysed by 5-dehydro-2-deoxygluconokinase: PFL_2586.
GTP <=> GMP. GTP + H2O <=> GMP + Diphosphate (R00426, EC 3.6.1.9). Catalysed by nucleoside triphosphate diphosphatase: mazG.
GTP <=> Guanosine 3'-diphosphate 5'-triphosphate. ATP + GTP <=> AMP + Guanosine 3'-diphosphate 5'-triphosphate (R00429, EC 2.7.6.5). Catalysed by GTP pyrophosphokinase: relA (PFL_4446); GTP diphosphokinase / guanosine-3',5'-bis(diphosphate) 3'-diphosphatase: spoT (PFL_6063).
Guanosine 3'-diphosphate 5'-triphosphate <=> Guanosine 3',5'-bis(diphosphate). Guanosine 3'-diphosphate 5'-triphosphate + H2O <=> Guanosine 3',5'-bis(diphosphate) + Orthophosphate (R03409, EC 3.6.1.11, 3.6.1.40). Catalysed by exopolyphosphatase / guanosine-5'-triphosphate,3'-diphosphate pyrophosphatase: ppx (PFL_5983).
Guanosine 3',5'-bis(diphosphate) <=> GDP. Guanosine 3',5'-bis(diphosphate) + H2O <=> GDP + Diphosphate (R00336, EC 3.1.7.2). Catalysed by GTP diphosphokinase / guanosine-3',5'-bis(diphosphate) 3'-diphosphatase: spoT.
GDP <=> GTP. GTP + Pyruvate <=> GDP + Phosphoenolpyruvate (R00430, EC 2.7.1.40). Catalysed by pyruvate kinase: pyk_1, pyk_2.
GTP <=> 3',5'-Cyclic GMP. GTP <=> 3',5'-Cyclic GMP + Diphosphate (R00434, EC 4.6.1.1). Catalysed by adenylate cyclase, class 1: cyaA (PFL_6008).
Guanine <=> GMP. GMP + Diphosphate <=> Guanine + 5-Phospho-alpha-D-ribose 1-diphosphate (R01229, EC 2.4.2.22, 2.4.2.8). Catalysed by hypoxanthine phosphoribosyltransferase: PFL_5138; xanthine phosphoribosyltransferase: xpt (PFL_6032).
Xanthine <=> Xanthosine 5'-phosphate. Xanthosine 5'-phosphate + Diphosphate <=> Xanthine + 5-Phospho-alpha-D-ribose 1-diphosphate (R02142, EC 2.4.2.22, 2.4.2.8). Catalysed by hypoxanthine phosphoribosyltransferase: PFL_5138; xanthine phosphoribosyltransferase: xpt.
Xanthosine 5'-phosphate <=> Xanthosine. Xanthosine 5'-phosphate + H2O <=> Xanthosine + Orthophosphate (R02719, EC 3.1.3.5). Catalysed by 5'-nucleotidase: PFL_0994, PFL_4270; 5'/3'-nucleotidase: surE.
Xanthosine <=> Xanthine. Xanthosine + Orthophosphate <=> Xanthine + alpha-D-Ribose 1-phosphate (R02297, EC 2.4.2.1). Catalysed by purine/pyrimidine-nucleoside phosphorylase: PFL_4201.
dGTP <=> dGMP. dGTP + H2O <=> dGMP + Diphosphate (R01855, EC 3.6.1.-). Catalysed by XTP/dITP diphosphohydrolase: rdgB (PFL_5845).
dGTP <=> Deoxyguanosine. dGTP + H2O <=> Deoxyguanosine + Triphosphate (R01856, EC 3.1.5.1). Catalysed by dGTPase: dgt (PFL_4235).
Deoxyguanosine <=> dGMP. dGMP + H2O <=> Deoxyguanosine + Orthophosphate (R01968, EC 3.1.3.5). Catalysed by 5'-nucleotidase: PFL_0994, PFL_4270; 5'/3'-nucleotidase: surE.
Dihydrofolate <=> Folate. Dihydrofolate + NAD+ <=> Folate + NADH + H+ (R02235, EC 1.5.1.3). Catalysed by dihydrofolate reductase: folA.
Folate <=> Tetrahydrofolate. Tetrahydrofolate + 2 NAD+ <=> Folate + 2 NADH + 2 H+ (R00937, EC 1.5.1.3). Catalysed by dihydrofolate reductase: folA.
Tetrahydrofolate <=> 10-Formyltetrahydrofolate. 10-Formyltetrahydrofolate + H2O <=> Formate + Tetrahydrofolate (R00944, EC 3.5.1.10). Catalysed by formyltetrahydrofolate deformylase: purU_1 (PFL_4786), purU_2 (PFL_5724).
Folinic acid <=> 5,10-Methenyltetrahydrofolate. ATP + Folinic acid + H+ <=> ADP + Orthophosphate + 5,10-Methenyltetrahydrofolate (R02301, EC 6.3.3.2). Catalysed by 5-formyltetrahydrofolate cyclo-ligase: PFL_5971.
Tetrahydrofolate <=> 10-Formyltetrahydrofolate. L-Methionyl-tRNA + 10-Formyltetrahydrofolate <=> Tetrahydrofolate + N-Formylmethionyl-tRNA (R03940, EC 2.1.2.9). Catalysed by methionyl-tRNA formyltransferase: fmt (PFL_0021).
Tetrahydrofolate <=> 5,10-Methenyltetrahydrofolate. 5'-Phosphoribosylglycinamide + 5,10-Methenyltetrahydrofolate + H2O <=> 5'-Phosphoribosyl-N-formylglycinamide + Tetrahydrofolate (R04326, EC 2.1.2.2). Catalysed by phosphoribosylglycinamide formyltransferase 1: purN.
Folate <=> Tetrahydrofolate. Tetrahydrofolate + 2 NADP+ <=> Folate + 2 NADPH + 2 H+ (R00940, EC 1.5.1.3). Catalysed by dihydrofolate reductase: folA.
Dihydrofolate <=> Folate. Dihydrofolate + NADP+ <=> Folate + NADPH + H+ (R02236, EC 1.5.1.3). Catalysed by dihydrofolate reductase: folA.
L-Methionine <=> Methanethiol. O-Acetyl-L-homoserine + Methanethiol <=> L-Methionine + Acetate (R00651, EC 2.5.1.49). Catalysed by O-acetylhomoserine (thiol)-lyase: cysD (PFL_0498).
Thiosulfate <=> Sulfite. Thiosulfate + Cyanide ion <=> Sulfite + Thiocyanate (R01931, EC 2.8.1.1). Catalysed by thiosulfate/3-mercaptopyruvate sulfurtransferase: rhdA, PFL_5863; thiosulfate sulfurtransferase: glpE (PFL_5652); thiosulfate sulfurtransferase: PFL_1834.
P1,P4-Bis(5'-adenosyl)tetraphosphate <=> ADP. P1,P4-Bis(5'-adenosyl)tetraphosphate + H2O <=> 2 ADP (R00125, EC 3.6.1.41). Catalysed by bis(5'-nucleosyl)-tetraphosphatase (symmetrical): apaH (PFL_5651).
AMP <=> Adenine. AMP + H2O <=> Adenine + D-Ribose 5-phosphate (R00182, EC 3.2.2.4). Catalysed by AMP nucleosidase: amn (PFL_5424); pyrimidine/purine-5'-nucleotide nucleosidase: PFL_2451.
Adenosine <=> Adenine. Adenosine + Orthophosphate <=> Adenine + alpha-D-Ribose 1-phosphate (R01561, EC 2.4.2.1). Catalysed by purine-nucleoside/S-methyl-5'-thioadenosine phosphorylase / adenosine deaminase: PFL_5190, PFL_5305; purine/pyrimidine-nucleoside phosphorylase: PFL_4201.
AMP <=> Adenine. AMP + Diphosphate <=> Adenine + 5-Phospho-alpha-D-ribose 1-diphosphate (R00190, EC 2.4.2.7). Catalysed by adenine phosphoribosyltransferase: apt (PFL_1909).
ATP <=> AMP. ATP + H2O <=> AMP + Diphosphate (R00087, EC 3.6.1.9). Catalysed by nucleoside triphosphate diphosphatase: mazG.
ATP <=> 3',5'-Cyclic AMP. ATP <=> 3',5'-Cyclic AMP + Diphosphate (R00089, EC 4.6.1.1). Catalysed by adenylate cyclase, class 1: cyaA.
3',5'-Cyclic AMP <=> AMP. 3',5'-Cyclic AMP + H2O <=> AMP (R00191, EC 3.1.4.53). Catalysed by 3',5'-cyclic-AMP phosphodiesterase: icc (PFL_0543).
dATP <=> dADP. dATP + Pyruvate <=> dADP + Phosphoenolpyruvate (R01138, EC 2.7.1.40). Catalysed by pyruvate kinase: pyk_1, pyk_2.
dADP <=> dAMP. ATP + dAMP <=> ADP + dADP (R01547, EC 2.7.4.3). Catalysed by adenylate kinase: adk.
dAMP <=> Deoxyadenosine. dAMP + H2O <=> Deoxyadenosine + Orthophosphate (R02088, EC 3.1.3.5). Catalysed by 5'-nucleotidase: PFL_0994, PFL_4270; 5'/3'-nucleotidase: surE.
Dimethyl sulfone <=> Methanesulfonic acid. Dimethyl sulfone + 2 Reduced FMN + 2 Oxygen <=> Methanesulfonic acid + Formaldehyde + 2 FMN + 2 H2O (R10203, EC 1.14.14.35). Catalysed by dimethylsulfone monooxygenase: sfnG (PFL_3263).
Methanesulfonic acid <=> Sulfite. Methanesulfonic acid + Reduced FMN + Oxygen <=> FMN + Sulfite + H2O + Formaldehyde (R10206, EC 1.14.14.34, 1.14.14.5). Catalysed by FMN reductase: msuE (PFL_4155), ssuE (PFL_5938); alkanesulfonate monooxygenase: PFL_2918, PFL_2922, PFL_3165, PFL_3172, msuD (PFL_4156), ssuD (PFL_5936).
L-Methionine <=> Methanethiol. L-Methionine + H2O <=> Methanethiol + Ammonia + 2-Oxobutanoate (R00654, EC 4.4.1.11). Catalysed by methionine-gamma-lyase: megL (PFL_3514).
L-Methionine <=> L-Methionine S-oxide. L-Methionine + Thioredoxin disulfide + H2O <=> L-Methionine S-oxide + Thioredoxin (R02025, EC 1.8.4.14). Catalysed by L-methionine (R)-S-oxide reductase: yebR (PFL_4241).
Cob(I)yrinate a,c diamide <=> Adenosyl cobyrinate a,c diamide. Cob(I)yrinate a,c diamide + ATP <=> Adenosyl cobyrinate a,c diamide + Triphosphate (R05220, EC 2.5.1.17). Catalysed by cob(I)alamin adenosyltransferase: PFL_4778; cob(I)alamin adenosyltransferase: cobO.
1-(5'-Phosphoribosyl)-5-amino-4-imidazolecarboxamide <=> 5-Amino-4-imidazolecarboxyamide. 1-(5'-Phosphoribosyl)-5-amino-4-imidazolecarboxamide + Diphosphate <=> 5-Amino-4-imidazolecarboxyamide + 5-Phospho-alpha-D-ribose 1-diphosphate (R04378, EC 2.4.2.7). Catalysed by adenine phosphoribosyltransferase: apt.
Hypoxanthine <=> Adenine. Adenine + H2O <=> Hypoxanthine + Ammonia (R01244, EC 3.5.4.2). Catalysed by adenine deaminase: add (PFL_0719).
IMP <=> Hypoxanthine. IMP + Diphosphate <=> Hypoxanthine + 5-Phospho-alpha-D-ribose 1-diphosphate (R01132, EC 2.4.2.8). Catalysed by hypoxanthine phosphoribosyltransferase: PFL_5138.
Dimethylallyl diphosphate <=> tRNA containing 6-isopentenyladenosine. Dimethylallyl diphosphate + tRNA adenine <=> Diphosphate + tRNA containing 6-isopentenyladenosine (R01122, EC 2.5.1.75). Catalysed by tRNA dimethylallyltransferase: miaA (PFL_0565).
3-Methyl-2-oxobutanoic acid <=> L-Valine. L-Valine + Pyruvate <=> 3-Methyl-2-oxobutanoic acid + L-Alanine (R01215, EC 2.6.1.66). Catalysed by alanine-synthesizing transaminase: PFL_4247.
3-Methyl-2-oxobutanoic acid <=> L-Valine. L-Valine + H2O + NAD+ <=> 3-Methyl-2-oxobutanoic acid + Ammonia + NADH + H+ (R01434, EC 1.4.1.9). Catalysed by leucine dehydrogenase: ldh (PFL_0973).
3-Methyl-2-oxobutanoic acid <=> [Dihydrolipoyllysine-residue (2-methylpropanoyl)transferase] S-(2-methylpropanoyl)dihydrolipoyllysine. 3-Methyl-2-oxobutanoic acid + Enzyme N6-(lipoyl)lysine <=> [Dihydrolipoyllysine-residue (2-methylpropanoyl)transferase] S-(2-methylpropanoyl)dihydrolipoyllysine + CO2 (R01701, EC 1.2.4.4). Catalysed by 2-oxoisovalerate dehydrogenase E1 component subunit alpha: bkdA1; 2-oxoisovalerate dehydrogenase E1 component subunit beta: bkdA2.
2-Oxobutanoate <=> 2-(alpha-Hydroxypropyl)thiamine diphosphate. 2-Oxobutanoate + Thiamin diphosphate <=> 2-(alpha-Hydroxypropyl)thiamine diphosphate + CO2 (R10996, EC 1.2.4.4). Catalysed by 2-oxoisovalerate dehydrogenase E1 component subunit alpha: bkdA1; 2-oxoisovalerate dehydrogenase E1 component subunit beta: bkdA2.
2-(alpha-Hydroxypropyl)thiamine diphosphate <=> Enzyme N6-(S-propyldihydrolipoyl)lysine. 2-(alpha-Hydroxypropyl)thiamine diphosphate + Enzyme N6-(lipoyl)lysine <=> Enzyme N6-(S-propyldihydrolipoyl)lysine + Thiamin diphosphate (R10997, EC 1.2.4.4). Catalysed by 2-oxoisovalerate dehydrogenase E1 component subunit alpha: bkdA1; 2-oxoisovalerate dehydrogenase E1 component subunit beta: bkdA2.
(S)-3-Methyl-2-oxopentanoic acid <=> L-Isoleucine. L-Isoleucine + NAD+ + H2O <=> (S)-3-Methyl-2-oxopentanoic acid + Ammonia + NADH + H+ (R02196, EC 1.4.1.9). Catalysed by leucine dehydrogenase: ldh.
(S)-3-Methyl-2-oxopentanoic acid <=> [Dihydrolipoyllysine-residue (2-methylpropanoyl)transferase] S-(2-methylbutanoyl)dihydrolipoyllysine. (S)-3-Methyl-2-oxopentanoic acid + Enzyme N6-(lipoyl)lysine <=> [Dihydrolipoyllysine-residue (2-methylpropanoyl)transferase] S-(2-methylbutanoyl)dihydrolipoyllysine + CO2 (R04225, EC 1.2.4.4). Catalysed by 2-oxoisovalerate dehydrogenase E1 component subunit alpha: bkdA1; 2-oxoisovalerate dehydrogenase E1 component subunit beta: bkdA2.
(S)-2-Methylbutanoyl-CoA <=> [Dihydrolipoyllysine-residue (2-methylpropanoyl)transferase] S-(2-methylbutanoyl)dihydrolipoyllysine. (S)-2-Methylbutanoyl-CoA + Enzyme N6-(dihydrolipoyl)lysine <=> CoA + [Dihydrolipoyllysine-residue (2-methylpropanoyl)transferase] S-(2-methylbutanoyl)dihydrolipoyllysine (R03174, EC 2.3.1.168). Catalysed by 2-oxoisovalerate dehydrogenase E2 component (dihydrolipoyl transacylase): bkdB.
D-Fructose <=> D-Fructose 6-phosphate. ATP + D-Fructose <=> ADP + D-Fructose 6-phosphate (R00760, EC 2.7.1.4). Catalysed by fructokinase: mtlZ (PFL_3076).
D-Fructose 1-phosphate <=> Glycerone phosphate. D-Fructose 1-phosphate <=> Glycerone phosphate + D-Glyceraldehyde (R02568, EC 4.1.2.13). Catalysed by fructose-bisphosphate aldolase, class II: fba.
D-Fructose 1-phosphate <=> D-Fructose 1,6-bisphosphate. ATP + D-Fructose 1-phosphate <=> ADP + D-Fructose 1,6-bisphosphate (R13203, EC 2.7.1.56). Catalysed by 1-phosphofructokinase: fruK (PFL_0860).
D-Fructose <=> D-Fructose 1-phosphate. Protein N(pi)-phospho-L-histidine + D-Fructose <=> Protein histidine + D-Fructose 1-phosphate (R03232, EC 2.7.1.202). Catalysed by fructose PTS system EIIBC or EIIC component: fruA (PFL_0861).
beta-D-Glucose <=> beta-D-Glucose 6-phosphate. ATP + beta-D-Glucose <=> ADP + beta-D-Glucose 6-phosphate (R01600, EC 2.7.1.2). Catalysed by glucokinase: glk.
CTP <=> CMP. CTP + H2O <=> CMP + Diphosphate (R00515, EC 3.6.1.9, 3.6.1.-). Catalysed by nucleoside triphosphate diphosphatase: mazG; nucleoside triphosphate pyrophosphatase: maf_1 (PFL_0899).
CMP <=> Cytosine. CMP + H2O <=> Cytosine + D-Ribose 5-phosphate (R00510, EC 3.2.2.10). Catalysed by pyrimidine/purine-5'-nucleotide nucleosidase: PFL_2451.
CMP <=> Cytidine. CMP + H2O <=> Cytidine + Orthophosphate (R00511, EC 3.1.3.5). Catalysed by 5'-nucleotidase: PFL_0994, PFL_4270; 5'/3'-nucleotidase: surE.
Uracil <=> Cytosine. Cytosine + H2O <=> Uracil + Ammonia (R00974, EC 3.5.4.1). Catalysed by cytosine/creatinine deaminase: codA (PFL_4033).
Cytidine <=> Cytosine. Cytidine + Orthophosphate <=> Cytosine + alpha-D-Ribose 1-phosphate (R02296, EC 2.4.2.2). Catalysed by purine/pyrimidine-nucleoside phosphorylase: PFL_4201.
CDP <=> CMP. ATP + CMP <=> ADP + CDP (R00512, EC 2.7.4.25). Catalysed by CMP/dCMP kinase: cmk (PFL_4309).
dCTP <=> dCMP. dCTP + H2O <=> dCMP + Diphosphate (R01668, EC 3.6.1.12). Catalysed by dCTP diphosphatase: PFL_3843.
dCTP <=> dUTP. dCTP + H2O <=> dUTP + Ammonia (R02325, EC 3.5.4.13). Catalysed by dCTP deaminase: dcd (PFL_1261).
dUDP <=> dUMP. ATP + dUMP <=> ADP + dUDP (R02098, EC 2.7.4.9). Catalysed by dTMP kinase: tmk.
L-Serine <=> D-Serine (R00589, EC 5.1.1.10). Catalysed by amino-acid racemase: PFL_2830.
D-Serine <=> Pyruvate. D-Serine <=> Pyruvate + Ammonia (R00221, EC 4.3.1.18). Catalysed by D-serine dehydratase: PFL_3581.
L-Serine <=> Dehydroalanine. L-Serine <=> Dehydroalanine + H2O (R00590, EC 4.3.1.17). Catalysed by L-serine dehydratase: sdaB, tdcG, sdaA.
L-Serine <=> 5,10-Methylenetetrahydromethanopterin. L-Serine + 5,6,7,8-Tetrahydromethanopterin <=> 5,10-Methylenetetrahydromethanopterin + Glycine + H2O (R09099, EC 2.1.2.1). Catalysed by glycine hydroxymethyltransferase: glyA_1, glyA_2, glyA_3.
D-Glycerate <=> 2-Hydroxy-3-oxopropanoate. D-Glycerate + NAD+ <=> 2-Hydroxy-3-oxopropanoate + NADH + H+ (R01745, EC 1.1.1.60). Catalysed by 2-hydroxy-3-oxopropionate reductase: glxR (PFL_1699).
D-Glycerate <=> 2-Hydroxy-3-oxopropanoate. D-Glycerate + NADP+ <=> 2-Hydroxy-3-oxopropanoate + NADPH + H+ (R01747, EC 1.1.1.60). Catalysed by 2-hydroxy-3-oxopropionate reductase: glxR.
Chitin <=> N-Acetyl-D-glucosamine. Chitin + H2O <=> N-Acetyl-D-glucosamine + Chitin (R01206, EC 3.2.1.14). Catalysed by chitinase: chiC (PFL_2091).
N-Acetyl-D-glucosamine <=> N-Acetyl-alpha-D-glucosamine 1-phosphate. N-Acetyl-D-glucosamine + ATP <=> N-Acetyl-alpha-D-glucosamine 1-phosphate + ADP (R08968, EC 2.7.1.162, 2.7.1.-). Catalysed by N-acetylmuramate 1-kinase: PFL_5645.
Chitin <=> Chitobiose. Chitin + H2O <=> Chitobiose + Chitin (R02334, EC 3.2.1.14). Catalysed by chitinase: chiC.
Chitobiose <=> N-Acetyl-D-glucosamine. Chitobiose + H2O <=> 2 N-Acetyl-D-glucosamine (R00022, EC 3.2.1.52). Catalysed by beta-N-acetylhexosaminidase: nagZ (PFL_1951).
Uroporphyrinogen I <=> Coproporphyrinogen I. Uroporphyrinogen I <=> Coproporphyrinogen I + 4 CO2 (R04972, EC 4.1.1.37). Catalysed by uroporphyrinogen decarboxylase: hemE.
Protoporphyrin <=> Magnesium protoporphyrin. ATP + Protoporphyrin + Magnesium cation + H2O <=> ADP + Orthophosphate + Magnesium protoporphyrin + 2 H+ (R03877, EC 6.6.1.1). Catalysed by magnesium chelatase subunit I: bchI (PFL_3653).
Heme <=> Heme O. Heme + H2O + trans,trans-Farnesyl diphosphate <=> Heme O + Diphosphate (R07411, EC 2.5.1.141). Catalysed by heme o synthase: cyoE_2 (PFL_0069), cyoE_1 (PFL_5033).
Heme O <=> Heme A. Heme O + H2O + 2 Acceptor <=> Heme A + 2 Reduced acceptor (R07412, EC 1.17.99.9). Catalysed by heme a synthase: PFL_0068.
Hydroxyproline <=> L-1-Pyrroline-3-hydroxy-5-carboxylate. Hydroxyproline + NAD+ <=> L-1-Pyrroline-3-hydroxy-5-carboxylate + NADH + H+ (R03291, EC 1.5.1.2). Catalysed by pyrroline-5-carboxylate reductase: proC.
Hydroxyproline <=> L-1-Pyrroline-3-hydroxy-5-carboxylate. Hydroxyproline + NADP+ <=> L-1-Pyrroline-3-hydroxy-5-carboxylate + NADPH + H+ (R03293, EC 1.5.1.2). Catalysed by pyrroline-5-carboxylate reductase: proC.
alpha-D-Ribose 1-phosphate <=> D-Ribose 5-phosphate (R01057, EC 5.4.2.2). Catalysed by phosphoglucomutase: pgm; phosphomannomutase / phosphoglucomutase: algC.
UMP <=> UTP. UTP + H2O <=> UMP + Diphosphate (R00662, EC 3.6.1.9, 3.6.1.-). Catalysed by nucleoside triphosphate diphosphatase: mazG; nucleoside triphosphate pyrophosphatase: maf_1; UTP pyrophosphatase: PFL_5778.
UMP <=> Uridine. UMP + H2O <=> Uridine + Orthophosphate (R00963, EC 3.1.3.5). Catalysed by 5'-nucleotidase: PFL_0994, PFL_4270; 5'/3'-nucleotidase: surE.
UMP <=> Uracil. UMP + Diphosphate <=> Uracil + 5-Phospho-alpha-D-ribose 1-diphosphate (R00966, EC 2.4.2.9). Catalysed by uracil phosphoribosyltransferase: upp (PFL_5139); pyrimidine operon attenuation protein / uracil phosphoribosyltransferase: pyrR (PFL_5832).
UMP <=> Uracil. UMP + H2O <=> Uracil + D-Ribose 5-phosphate (R12955, EC 3.2.2.10). Catalysed by pyrimidine/purine-5'-nucleotide nucleosidase: PFL_2451.
Riboflavin <=> FMN. FMN + H2O <=> Riboflavin + Orthophosphate (R00548, EC 3.1.3.102, 3.1.3.2). Catalysed by acid phosphatase (class A): PFL_0320, PFL_0997, PFL_4994; FMN hydrolase / 5-amino-6-(5-phospho-D-ribitylamino)uracil phosphatase: PFL_6016.
Thiamin diphosphate <=> Thiamin monophosphate. Thiamin diphosphate + H2O <=> Thiamin monophosphate + Orthophosphate (R00615, EC 3.6.1.-). Catalysed by ribosome biogenesis GTPase / thiamine phosphate phosphatase: rsgA.
Thiamin diphosphate <=> Thiamin triphosphate. Thiamin diphosphate + ADP <=> Thiamin triphosphate + AMP (R11319, EC 2.7.4.3). Catalysed by adenylate kinase: adk.
1-Phosphatidyl-D-myo-inositol <=> Inositol 1-phosphate. 1-Phosphatidyl-D-myo-inositol + H2O <=> Inositol 1-phosphate + 1,2-Diacyl-sn-glycerol (R03332, EC 3.1.4.3). Catalysed by phospholipase C: PFL_3126.
Inositol 1-phosphate <=> myo-Inositol. Inositol 1-phosphate + H2O <=> myo-Inositol + Orthophosphate (R01185, EC 3.1.3.25). Catalysed by myo-inositol-1(or 4)-monophosphatase: suhB.
myo-Inositol <=> 2,4,6/3,5-Pentahydroxycyclohexanone. myo-Inositol + NAD+ <=> 2,4,6/3,5-Pentahydroxycyclohexanone + NADH + H+ (R01183, EC 1.1.1.18). Catalysed by myo-inositol 2-dehydrogenase / D-chiro-inositol 1-dehydrogenase: iolG (PFL_2591).
2,4,6/3,5-Pentahydroxycyclohexanone <=> 3D-3,5/4-Trihydroxycyclohexane-1,2-dione. 2,4,6/3,5-Pentahydroxycyclohexanone <=> 3D-3,5/4-Trihydroxycyclohexane-1,2-dione + H2O (R02782, EC 4.2.1.44). Catalysed by inosose dehydratase: iolE (PFL_2587).
3D-3,5/4-Trihydroxycyclohexane-1,2-dione <=> 5-Deoxy-D-glucuronate. 3D-3,5/4-Trihydroxycyclohexane-1,2-dione + H2O <=> 5-Deoxy-D-glucuronate (R08603, EC 3.7.1.22). Catalysed by 3D-(3,5/4)-trihydroxycyclohexane-1,2-dione acylhydrolase (decyclizing): iolD (PFL_2590).
5-Deoxy-D-glucuronate <=> 2-Deoxy-5-keto-D-gluconic acid (R08503, EC 5.3.1.30). Catalysed by 5-deoxy-glucuronate isomerase: iolB (PFL_2588).
Menaquinone <=> Menaquinol. Menaquinone + H+ + NADH <=> Menaquinol + NAD+ (R02964, EC 1.6.5.2). Catalysed by NAD(P)H dehydrogenase (quinone): PFL_0765, PFL_2716, PFL_3429; NAD(P)H dehydrogenase (quinone): wrbA (PFL_4457).
4-Hydroxybenzoate <=> 3,4-Dihydroxybenzoate. 4-Hydroxybenzoate + Oxygen + NADPH + H+ <=> 3,4-Dihydroxybenzoate + NADP+ + H2O (R01298, EC 1.14.13.2). Catalysed by p-hydroxybenzoate 3-monooxygenase: pobA (PFL_5170).
2-Polyprenyl-6-methoxyphenol <=> 2-Polyprenyl-6-methoxy-1,4-benzoquinone. 2-Polyprenyl-6-methoxyphenol + Oxygen <=> 2-Polyprenyl-6-methoxy-1,4-benzoquinone + H2O (R08773, EC 1.14.13.-). Catalysed by 2-octaprenyl-6-methoxyphenol hydroxylase: ubiH.
2-Polyprenyl-6-methoxy-1,4-benzoquinone <=> 2-Polyprenyl-3-methyl-6-methoxy-1,4-benzoquinone. 2-Polyprenyl-6-methoxy-1,4-benzoquinone + S-Adenosyl-L-methionine <=> 2-Polyprenyl-3-methyl-6-methoxy-1,4-benzoquinone + S-Adenosyl-L-homocysteine (R08774). Catalysed by demethylmenaquinone methyltransferase / 2-methoxy-6-polyprenyl-1,4-benzoquinol methylase: ubiE.
2-Polyprenyl-3-methyl-6-methoxy-1,4-benzoquinone <=> 2-Polyprenyl-3-methyl-5-hydroxy-6-methoxy-1,4-benzoquinone. 2-Polyprenyl-3-methyl-6-methoxy-1,4-benzoquinone + Reduced acceptor + Oxygen <=> 2-Polyprenyl-3-methyl-5-hydroxy-6-methoxy-1,4-benzoquinone + Acceptor + H2O (R08775, EC 1.14.13.-). Catalysed by 3-demethoxyubiquinol 3-hydroxylase: coq7.
Links Ubiquinol and Ubiquinone. 2 Ubiquinol + Oxygen + 4 H+ <=> 2 Ubiquinone + 2 H2O + 4 H+ (R11325, EC 7.1.1.7). Catalysed by cytochrome bd ubiquinol oxidase subunit I: cydA_1 (PFL_3731), cydA_2 (PFL_5364); cytochrome bd ubiquinol oxidase subunit II: cydB_1 (PFL_3732), cydB_2 (PFL_5363).
Links Ubiquinol and Ubiquinone. 2 Ubiquinol + Oxygen + 8 H+ <=> 2 Ubiquinone + 2 H2O + 8 H+ (R11335, EC 7.1.1.3). Catalysed by cytochrome o ubiquinol oxidase subunit II: cyoA_1 (PFL_4735), cyoA_2 (PFL_5037); cytochrome o ubiquinol oxidase subunit I: cyoB_1 (PFL_4734), cyoB_2 (PFL_5036).
Carboxynorspermidine <=> Norspermidine. Carboxynorspermidine <=> Norspermidine + CO2 (R09082, EC 4.1.1.96). Catalysed by carboxynorspermidine decarboxylase: nspC (PFL_3538).
meso-2,6-Diaminoheptanedioate <=> UDP-N-acetylmuramoyl-L-alanyl-gamma-D-glutamyl-meso-2,6-diaminopimelate. ATP + UDP-N-acetylmuramoyl-L-alanyl-D-glutamate + meso-2,6-Diaminoheptanedioate <=> ADP + Orthophosphate + UDP-N-acetylmuramoyl-L-alanyl-gamma-D-glutamyl-meso-2,6-diaminopimelate (R02788, EC 6.3.2.13). Catalysed by UDP-N-acetylmuramoyl-L-alanyl-D-glutamate--2,6-diaminopimelate ligase: PFL_5066.
UDP-N-acetylmuramoyl-L-alanyl-gamma-D-glutamyl-meso-2,6-diaminopimelate <=> UDP-N-acetylmuramoyl-L-alanyl-D-glutamyl-6-carboxy-L-lysyl-D-alanyl-D-alanine. ATP + UDP-N-acetylmuramoyl-L-alanyl-gamma-D-glutamyl-meso-2,6-diaminopimelate + D-Alanyl-D-alanine <=> ADP + Orthophosphate + UDP-N-acetylmuramoyl-L-alanyl-D-glutamyl-6-carboxy-L-lysyl-D-alanyl-D-alanine (R04617, EC 6.3.2.10). Catalysed by UDP-N-acetylmuramoyl-tripeptide--D-alanyl-D-alanine ligase: murF (PFL_5065).
UDP-N-acetylmuramoyl-L-alanyl-D-glutamyl-6-carboxy-L-lysyl-D-alanyl-D-alanine <=> Undecaprenyl-diphospho-N-acetylmuramoyl-L-alanyl-D-glutamyl-meso-2,6-diaminopimeloyl-D-alanyl-D-alanine. UDP-N-acetylmuramoyl-L-alanyl-D-glutamyl-6-carboxy-L-lysyl-D-alanyl-D-alanine + di-trans,poly-cis-Undecaprenyl phosphate <=> UMP + Undecaprenyl-diphospho-N-acetylmuramoyl-L-alanyl-D-glutamyl-meso-2,6-diaminopimeloyl-D-alanyl-D-alanine (R05630, EC 2.7.8.13). Catalysed by phospho-N-acetylmuramoyl-pentapeptide-transferase: mraY (PFL_5064).
Undecaprenyl-diphospho-N-acetylmuramoyl-L-alanyl-D-glutamyl-meso-2,6-diaminopimeloyl-D-alanyl-D-alanine <=> Undecaprenyl-diphospho-N-acetylmuramoyl-(N-acetylglucosamine)-L-alanyl-D-glutamyl-meso-2,6-diaminopimeloyl-D-alanyl-D-alanine. Undecaprenyl-diphospho-N-acetylmuramoyl-L-alanyl-D-glutamyl-meso-2,6-diaminopimeloyl-D-alanyl-D-alanine + UDP-N-acetyl-alpha-D-glucosamine <=> Undecaprenyl-diphospho-N-acetylmuramoyl-(N-acetylglucosamine)-L-alanyl-D-glutamyl-meso-2,6-diaminopimeloyl-D-alanyl-D-alanine + UDP (R05032, EC 2.4.1.227). Catalysed by UDP-N-acetylglucosamine--N-acetylmuramyl-(pentapeptide) pyrophosphoryl-undecaprenol N-acetylglucosamine transferase: murG (PFL_5061).
UDP-glucose <=> D-Glucose 1-phosphate. UDP-glucose + H2O <=> UMP + D-Glucose 1-phosphate (R00287, EC 3.6.1.9). Catalysed by nucleoside triphosphate diphosphatase: mazG.
Sucrose <=> D-Glucose + D-Fructose. Sucrose + H2O <=> D-Fructose + D-Glucose (R00801, EC 3.2.1.26). Catalysed by beta-fructofuranosidase: scrB (PFL_3237).
alpha,alpha'-Trehalose 6-phosphate <=> D-Glucose. H2O + alpha,alpha'-Trehalose 6-phosphate <=> D-Glucose + D-Glucose 6-phosphate (R00837, EC 3.2.1.93). Catalysed by trehalose-6-phosphate hydrolase: treC (PFL_4933).
Cellobiose <=> D-Glucose. Cellobiose + H2O <=> 2 D-Glucose (R00306, EC 3.2.1.21). Catalysed by beta-glucosidase: bglX.
Cellodextrin <=> Cellobiose. Cellodextrin + (n-2) H2O <=> (n-2) D-Glucose + Cellobiose (R02887, EC 3.2.1.21). Catalysed by beta-glucosidase: bglX.
beta-D-Glucoside <=> D-Glucose. beta-D-Glucoside + H2O <=> D-Glucose + ROH (R03527, EC 3.2.1.21). Catalysed by beta-glucosidase: bglX.
D-Glucuronolactone <=> D-Glucarate. D-Glucuronolactone + NAD+ + 2 H2O <=> D-Glucarate + NADH + H+ (R02957, EC 1.2.1.3). Catalysed by aldehyde dehydrogenase (NAD+): xylC, PFL_3648.
2,5-Dioxopentanoate <=> 2-Oxoglutarate. 2,5-Dioxopentanoate + NAD+ + H2O <=> 2-Oxoglutarate + NADH + H+ (R11768, EC 1.2.1.-). Catalysed by alpha-ketoglutaric semialdehyde dehydrogenase: PFL_0801.
L-Lyxonate <=> 2-Dehydro-3-deoxy-L-arabinonate. L-Lyxonate <=> 2-Dehydro-3-deoxy-L-arabinonate + H2O (R12761, EC 4.2.1.176). Catalysed by L-lyxonate dehydratase: PFL_1526.
O-Succinyl-L-homoserine <=> 2-Oxobutanoate. O-Succinyl-L-homoserine + H2O <=> 2-Oxobutanoate + Succinate + Ammonia (R00999, EC 2.5.1.48). Catalysed by cystathionine gamma-synthase: mdeA.
O-Succinyl-L-homoserine <=> L-Homocysteine. O-Succinyl-L-homoserine + Hydrogen sulfide <=> L-Homocysteine + Succinate (R01288, EC 2.5.1.48, 2.5.1.-). Catalysed by cystathionine gamma-synthase: mdeA; O-succinylhomoserine sulfhydrylase: metZ (PFL_2078).
Toluate <=> cis-1,2-Dihydroxy-4-methylcyclohexa-3,5-diene-1-carboxylate. Toluate + Oxygen + NADPH + H+ <=> cis-1,2-Dihydroxy-4-methylcyclohexa-3,5-diene-1-carboxylate + NADP+ (R05291, EC 1.14.12.-). Catalysed by benzoate/toluate 1,2-dioxygenase subunit alpha: xylX; benzoate/toluate 1,2-dioxygenase subunit beta: xylY; benzoate/toluate 1,2-dioxygenase reductase component: xylZ.
cis-1,2-Dihydroxy-4-methylcyclohexa-3,5-diene-1-carboxylate <=> 4-Methylcatechol. cis-1,2-Dihydroxy-4-methylcyclohexa-3,5-diene-1-carboxylate + NADP+ <=> 4-Methylcatechol + CO2 + NADPH + H+ (R05293, EC 1.3.1.67). Catalysed by dihydroxycyclohexadiene carboxylate dehydrogenase: xylL.
Indole-3-acetaldehyde <=> Indole-3-acetate. Indole-3-acetaldehyde + NAD+ + H2O <=> Indole-3-acetate + NADH + H+ (R02678, EC 1.2.1.3). Catalysed by aldehyde dehydrogenase (NAD+): xylC, PFL_3648.
(Indol-3-yl)acetamide <=> Indole-3-acetate. (Indol-3-yl)acetamide + H2O <=> Indole-3-acetate + Ammonia (R03096, EC 3.5.1.4). Catalysed by amidase: PFL_1346, PFL_2778, PFL_3681, PFL_5178.
3-Indoleacetonitrile <=> Indole-3-acetate. 3-Indoleacetonitrile + 2 H2O <=> Indole-3-acetate + Ammonia (R03093, EC 3.5.5.1). Catalysed by nitrilase: PFL_2909, PFL_3461.
4-Hydroxybenzoyl-CoA <=> 4-Hydroxybenzoate. 4-Hydroxybenzoyl-CoA + H2O <=> 4-Hydroxybenzoate + CoA (R01301, EC 3.1.2.23). Catalysed by 4-hydroxybenzoyl-CoA thioesterase: ybgC (PFL_4762).
Phenylacetyl-CoA <=> Phenylacetic acid. Phenylacetyl-CoA + H2O <=> Phenylacetic acid + CoA (R09840, EC 3.1.2.-). Catalysed by acyl-CoA thioesterase: paaD (PFL_3131).
3,4-Dihydroxyphenylacetaldehyde <=> 3,4-Dihydroxyphenylacetate. 3,4-Dihydroxyphenylacetaldehyde + NAD+ + H2O <=> 3,4-Dihydroxyphenylacetate + NADH + H+ (R03300, EC 1.2.1.39). Catalysed by phenylacetaldehyde dehydrogenase: styD, peaE.
L-Formylkynurenine <=> Formylanthranilate. L-Formylkynurenine + H2O <=> Formylanthranilate + L-Alanine (R03936, EC 3.7.1.3). Catalysed by kynureninase: kynU.
Formylanthranilate <=> Anthranilate. Formylanthranilate + H2O <=> Formate + Anthranilate (R00988, EC 3.5.1.9). Catalysed by arylformamidase: kynB.
Anthranilate <=> L-Kynurenine. L-Kynurenine + H2O <=> Anthranilate + L-Alanine (R00987, EC 3.7.1.3). Catalysed by kynureninase: kynU.
3-Hydroxyanthranilate <=> Cinnavalininate. 2 3-Hydroxyanthranilate + 4 Oxygen <=> Cinnavalininate + 2 Superoxide + 2 Hydrogen peroxide + 2 H+ (R02670, EC 1.11.1.21, 1.11.1.6). Catalysed by catalase: katE (PFL_0074), PFL_3946, katB (PFL_5358), katA (PFL_5556); catalase-peroxidase: katG.

Name of this pathway: Metabolic pathways - Pseudomonas protegens Pf-5
KEGG pathway pfl01100
